Nonribosomal peptide structures - Sinorhizobium fredii NGR234
KEGG pathway rhi01054
Organism: Sinorhizobium fredii NGR234 (Prokaryotes > Bacteria > Alphaproteobacteria > Sinorhizobium)
Derived from the reference map by orthology, which does not show that the pathway is active here.
Class: Metabolism > Metabolism of terpenoids and polyketides

[Genes]
asr (NGR_c19850): aspartate racemase protein [K01779; EC 5.1.1.13]
